A KEGG organism pathway
Organism: Listeria monocytogenes Finland 1998 (Prokaryotes > Bacteria > Bacilli > Listeria)
The steps and any description are KEGG's general ones. This genome's genes are matched to them by orthology.

[Genes]
* LMLG_r10: 16S ribosomal RNA [K01977]
* LMLG_r15: 16S ribosomal RNA [K01977]
* LMLG_r35: 16S ribosomal RNA [K01977]
* LMLG_r45: 16S ribosomal RNA [K01977]
* LMLG_r50: 16S ribosomal RNA [K01977]
* LMLG_r55: 16S ribosomal RNA [K01977]
* LMLG_r00: 23S ribosomal RNA [K01980]
* LMLG_r05: 23S ribosomal RNA [K01980]
* LMLG_r20: 23S ribosomal RNA [K01980]
* LMLG_r25: 23S ribosomal RNA [K01980]
* LMLG_r30: 23S ribosomal RNA [K01980]
* LMLG_r40: 23S ribosomal RNA [K01980]
* LMLG_r60: 5S ribosomal RNA [K01985]
* LMLG_r65: 5S ribosomal RNA [K01985]
* LMLG_r70: 5S ribosomal RNA [K01985]
* LMLG_r75: 5S ribosomal RNA [K01985]
* LMLG_r80: 5S ribosomal RNA [K01985]
* LMLG_r85: 5S ribosomal RNA [K01985]
* LMLG_0495: 30S ribosomal protein S1 [K02945]
* LMLG_1180: 30S ribosomal protein S2 [K02967]
* LMLG_1245: 30S ribosomal protein S3 [K02982]
* LMLG_1117: 30S ribosomal protein S4 [K02986]
* LMLG_1234: 30S ribosomal protein S5 [K02988]
* LMLG_0123: 30S ribosomal protein S6 [K02990]
* LMLG_1276: 30S ribosomal protein S7 [K02992]
* LMLG_1237: 30S ribosomal protein S8 [K02994]
* LMLG_1214: 30S ribosomal protein S9 [K02996]
* LMLG_1252: 30S ribosomal protein [K02946]
* LMLG_1225: 30S ribosomal protein S11 [K02948]
* LMLG_1277: 30S ribosomal protein S12 [K02950]
* LMLG_1226: 30S ribosomal protein S13 [K02952]
* LMLG_1238: 30S ribosomal protein S14p/S29e [K02954]
* LMLG_2253: ribosomal protein S14 [K02954]
* LMLG_1912: 30S ribosomal protein S15 [K02956]
* LMLG_2855: 30S ribosomal protein S16 [K02959]
* LMLG_1242: 30S ribosomal protein S17 [K02961]
* LMLG_0121: 30S ribosomal protein S18 [K02963]
* LMLG_1247: 30S ribosomal protein S19 [K02965]
* LMLG_2547: 30S ribosomal protein S20 [K02968]
* LMLG_2559: 30S ribosomal protein S21 [K02970]
* LMLG_0809: 50S ribosomal protein L1 [K02863]
* LMLG_1248: 50S ribosomal protein L2 [K02886]
* LMLG_1251: 50S ribosomal protein L3 [K02906]
* LMLG_1250: 50S ribosomal protein L4/L1 [K02926]
* LMLG_1239: 50S ribosomal protein L5 [K02931]
* LMLG_1236: 50S ribosomal protein L6 [K02933]
* LMLG_0114: 50S ribosomal protein L9 [K02939]
* LMLG_0808: ribosomal protein L10 [K02864]
* LMLG_0810: 50S ribosomal protein L11 [K02867]
* LMLG_0807: 50S ribosomal protein L7/L12 [K02935]
* LMLG_1215: 50S ribosomal protein L13 [K02871]
* LMLG_1241: 50S ribosomal protein L14 [K02874]
* LMLG_1232: 50S ribosomal protein L15 [K02876]
* LMLG_1244: 50S ribosomal protein L16 [K02878]
* LMLG_1223: 50S ribosomal protein L17 [K02879]
* LMLG_1235: 50S ribosomal protein L18 [K02881]
* LMLG_2989: 50S ribosomal protein L19 [K02884]
* LMLG_2838: 50S ribosomal protein L20 [K02887]
* LMLG_1788: 50S ribosomal protein L21 [K02888]
* LMLG_1246: 50S ribosomal protein L22 [K02890]
* LMLG_1249: 50S ribosomal protein L23 [K02892]
* LMLG_1240: 50S ribosomal protein L24 [K02895]
* LMLG_2373: 50S ribosomal protein L25 [K02897]
* LMLG_1790: 50S ribosomal protein L27 [K02899]
* LMLG_2059: 50S ribosomal protein L28 [K02902]
* LMLG_1243: 50S ribosomal protein L29 [K02904]
* LMLG_1233: 50S ribosomal protein L30 [K02907]
* LMLG_2765: 50S ribosomal protein L31 [K02909]
* LMLG_0382: 50S ribosomal protein L32 [K02911]
* LMLG_2753: 50S ribosomal protein L32 [K02911]
* LMLG_0814: 50S ribosomal protein L33 [K02913]
* LMLG_1918: 50S ribosomal protein L33 [K02913]
* LMLG_0175: 50S ribosomal protein L34 [K02914]
* LMLG_2839: 50S ribosomal protein L35 [K02916]

The pathway described above: Ribosome - Listeria monocytogenes Finland 1998
KEGG pathway lms03010
Class: Genetic Information Processing > Translation
